A KEGG organism pathway
Organism: Geminocystis sp. NIES-3709 (Prokaryotes > Bacteria > Cyanobacteriota > Geminocystis) (part 5 of 6)
Projected from a reference pathway through KEGG orthologs, so not all of it need apply to this organism.

Further reactions:
Reduced plastocyanin + Oxidized ferredoxin => Oxidized plastocyanin + Reduced ferredoxin. Reduced plastocyanin + Oxidized ferredoxin + hn <=> Oxidized plastocyanin + Reduced ferredoxin (R09542, EC 1.97.1.12). Catalysed by photosystem I P700 chlorophyll a apoprotein A1: GM3709_1735; photosystem I P700 chlorophyll a apoprotein A2: GM3709_1736; photosystem I iron-sulfur center: GM3709_1004.
2-Oxoadipate <=> Glutaryl-CoA. 2-Oxoadipate + CoA + NAD+ <=> Glutaryl-CoA + CO2 + NADH + H+ (R01933, EC 1.2.1.-). Catalysed by dihydrolipoyl dehydrogenase: GM3709_2122.
Malonyl-[acyl-carrier protein] + Hexadecanoyl-[acp] <=> 3-Oxostearoyl-[acp]. Hexadecanoyl-[acp] + Malonyl-[acyl-carrier protein] <=> 3-Oxostearoyl-[acp] + Acyl-carrier protein + CO2 (R07762, EC 2.3.1.179). Catalysed by 3-oxoacyl-[acyl-carrier-protein] synthase II: GM3709_2577, GM3709_358.
3-Oxostearoyl-[acp] <=> (3R)-3-Hydroxyoctadecanoyl-[acyl-carrier protein]. 3-Oxostearoyl-[acp] + NADPH + H+ <=> (3R)-3-Hydroxyoctadecanoyl-[acyl-carrier protein] + NADP+ (R07763, EC 1.1.1.100). Catalysed by 3-oxoacyl-[acyl-carrier protein] reductase: GM3709_1034.
(3R)-3-Hydroxyoctadecanoyl-[acyl-carrier protein] <=> (2E)-Octadecenoyl-[acp]. (3R)-3-Hydroxyoctadecanoyl-[acyl-carrier protein] <=> (2E)-Octadecenoyl-[acp] + H2O (R07764, EC 2.3.1.-, 4.2.1.-). Catalysed by 3-hydroxyacyl-[acyl-carrier-protein] dehydratase: GM3709_2403.
(2E)-Octadecenoyl-[acp] <=> Octadecanoyl-[acyl-carrier protein]. (2E)-Octadecenoyl-[acp] + NADH + H+ <=> Octadecanoyl-[acyl-carrier protein] + NAD+ (R07765, EC 1.3.1.9). Catalysed by enoyl-[acyl-carrier protein] reductase I: GM3709_2104.
Octanoic acid <=> [Lipoyl-carrier protein E2]-N6-octanoyl-L-lysine. ATP + Octanoic acid + Lipoyl-carrier protein E2 <=> [Lipoyl-carrier protein E2]-N6-octanoyl-L-lysine + AMP + Diphosphate (R12429, EC 6.3.1.20). Catalysed by lipoate---protein ligase: GM3709_852.
Retinol <=> Retinal. Retinol + NAD+ <=> Retinal + NADH + H+ (R02124, EC 1.1.1.1). Catalysed by S-(hydroxymethyl)glutathione dehydrogenase / alcohol dehydrogenase: GM3709_62.
Zeaxanthin <=> Adonixanthin. Zeaxanthin + 2 Reduced acceptor + 2 Oxygen <=> Adonixanthin + 2 Acceptor + 3 H2O (R07571, EC 1.14.99.64). Catalysed by beta-carotene/zeaxanthin 4-ketolase: GM3709_2452.
Adonixanthin <=> Astaxanthin. Adonixanthin + 2 Reduced acceptor + 2 Oxygen <=> Astaxanthin + 2 Acceptor + 3 H2O (R07573, EC 1.14.99.64). Catalysed by beta-carotene/zeaxanthin 4-ketolase: GM3709_2452.
CoA <=> Acyl-carrier protein. CoA + Apo-[acyl-carrier protein] <=> Adenosine 3',5'-bisphosphate + Acyl-carrier protein (R01625, EC 2.7.8.-). Catalysed by 4'-phosphopantetheinyl transferase: GM3709_650.
2,5-Dichloro-4-oxohex-2-enedioate <=> 2,5-Dichloro-carboxymethylenebut-2-en-4-olide. 2,5-Dichloro-carboxymethylenebut-2-en-4-olide + H2O <=> 2,5-Dichloro-4-oxohex-2-enedioate (R06835, EC 3.1.1.45). Catalysed by carboxymethylenebutenolidase: GM3709_1552.
L-Glutamate <=> L-Glutamine. L-Glutamine + H2O <=> L-Glutamate + Ammonia (R00256, EC 3.5.1.2, 6.3.5.5). Catalysed by glutaminase: GM3709_1986; carbamoyl-phosphate synthase large subunit: GM3709_1167, GM3709_2425; carbamoyl-phosphate synthase small subunit: GM3709_2826; phosphoribosylformylglycinamidine synthase subunit PurQ / glutaminase: GM3709_2082.
L-Glutamate <=> D-Glutamate (R00260, EC 5.1.1.3). Catalysed by glutamate racemase: GM3709_2519.
2-Oxoglutarate <=> L-Glutamate. 2 L-Glutamate + NADP+ <=> L-Glutamine + 2-Oxoglutarate + NADPH + H+ (R00114, EC 1.4.1.13). Catalysed by glutamate synthase (NADPH) small chain: GM3709_3471.
L-Glutamate <=> (S)-1-Pyrroline-5-carboxylate. (S)-1-Pyrroline-5-carboxylate + NAD+ + 2 H2O <=> L-Glutamate + NADH + H+ (R00707, EC 1.2.1.88). Catalysed by RHH-type transcriptional regulator, proline utilization regulon repressor / proline dehydrogenase / delta 1-pyrroline-5-carboxylate dehydrogenase: GM3709_801.
(4R)-4-Hydroxy-2-oxoglutarate <=> L-erythro-4-Hydroxyglutamate. L-erythro-4-Hydroxyglutamate + 2-Oxoglutarate <=> (4R)-4-Hydroxy-2-oxoglutarate + L-Glutamate (R05052, EC 2.6.1.1). Catalysed by aspartate aminotransferase: GM3709_569.
L-erythro-4-Hydroxyglutamate <=> L-1-Pyrroline-3-hydroxy-5-carboxylate. L-1-Pyrroline-3-hydroxy-5-carboxylate + NAD+ + 2 H2O <=> L-erythro-4-Hydroxyglutamate + NADH + H+ (R04444, EC 1.2.1.88). Catalysed by RHH-type transcriptional regulator, proline utilization regulon repressor / proline dehydrogenase / delta 1-pyrroline-5-carboxylate dehydrogenase: GM3709_801.
L-erythro-4-Hydroxyglutamate <=> L-1-Pyrroline-3-hydroxy-5-carboxylate. L-1-Pyrroline-3-hydroxy-5-carboxylate + NADP+ + 2 H2O <=> L-erythro-4-Hydroxyglutamate + NADPH + H+ (R04445, EC 1.2.1.88). Catalysed by RHH-type transcriptional regulator, proline utilization regulon repressor / proline dehydrogenase / delta 1-pyrroline-5-carboxylate dehydrogenase: GM3709_801.
L-erythro-4-Hydroxyglutamate <=> L-4-Hydroxyglutamate semialdehyde. L-erythro-4-Hydroxyglutamate + NADH + H+ <=> L-4-Hydroxyglutamate semialdehyde + NAD+ + H2O (R05051, EC 1.2.1.88). Catalysed by RHH-type transcriptional regulator, proline utilization regulon repressor / proline dehydrogenase / delta 1-pyrroline-5-carboxylate dehydrogenase: GM3709_801.
Glyoxylate <=> Glycolate. Glycolate + Acceptor <=> Glyoxylate + Reduced acceptor (R00476, EC 1.1.99.14). Catalysed by glycolate dehydrogenase FAD-linked subunit: GM3709_2454; glycolate dehydrogenase FAD-binding subunit: GM3709_1644; glycolate dehydrogenase iron-sulfur subunit: GM3709_244.
Acetate <=> Acetyl adenylate. ATP + Acetate <=> Diphosphate + Acetyl adenylate (R00316, EC 6.2.1.1). Catalysed by acetyl-CoA synthetase: GM3709_2038.
Acetyl adenylate <=> Acetyl-CoA. Acetyl adenylate + CoA <=> AMP + Acetyl-CoA (R00236, EC 6.2.1.1). Catalysed by acetyl-CoA synthetase: GM3709_2038.
Pyruvate <=> Acetyl-CoA. Pyruvate + CoA + NAD+ <=> Acetyl-CoA + CO2 + NADH + H+ (R00209, EC 1.2.1.104). Catalysed by pyruvate dehydrogenase E1 component subunit alpha: GM3709_1602; pyruvate dehydrogenase E1 component subunit beta: GM3709_1104; dihydrolipoyl dehydrogenase: GM3709_2122; pyruvate dehydrogenase E2 component (dihydrolipoyllysine-residue acetyltransferase): GM3709_1338.
Pyruvate <=> (S)-Lactate. (S)-Lactate + NAD+ <=> Pyruvate + NADH + H+ (R00703, EC 1.1.1.27). Catalysed by L-lactate dehydrogenase: GM3709_638.
L-Cysteate <=> 3-Sulfopyruvate. L-Cysteate + 2-Oxoglutarate <=> 3-Sulfopyruvate + L-Glutamate (R02433, EC 2.6.1.1). Catalysed by aspartate aminotransferase: GM3709_569.
D-Alanine <=> D-Alanyl-D-alanine. ATP + 2 D-Alanine <=> ADP + Orthophosphate + D-Alanyl-D-alanine (R01150, EC 6.3.2.4). Catalysed by D-alanine-D-alanine ligase: GM3709_3181.
Pyruvate <=> Mercaptopyruvate. Mercaptopyruvate + Thioredoxin <=> Hydrogen sulfide + Pyruvate + Thioredoxin disulfide (R03105, EC 2.8.1.2). Catalysed by thiosulfate/3-mercaptopyruvate sulfurtransferase: GM3709_211.
3-Sulfinylpyruvate <=> 3-Sulfino-L-alanine. 3-Sulfino-L-alanine + 2-Oxoglutarate <=> 3-Sulfinylpyruvate + L-Glutamate (R02619, EC 2.6.1.1). Catalysed by aspartate aminotransferase: GM3709_569.
L-Cysteine + [Enzyme]-cysteine <=> [Enzyme]-S-sulfanylcysteine. [Enzyme]-cysteine + L-Cysteine <=> [Enzyme]-S-sulfanylcysteine + L-Alanine (R07460, EC 2.8.1.7). Catalysed by cysteine desulfurase: GM3709_1493, GM3709_2251, GM3709_3795.
Mercaptopyruvate <=> L-Cysteine. L-Cysteine + 2-Oxoglutarate <=> Mercaptopyruvate + Glutamate (R00896, EC 2.6.1.1). Catalysed by aspartate aminotransferase: GM3709_569.
Phosphoenolpyruvate <=> Pyruvate. Nucleoside triphosphate + Pyruvate <=> NDP + Phosphoenolpyruvate (R02320, EC 2.7.1.40). Catalysed by pyruvate kinase: GM3709_3046.
Oxaloacetate <=> L-Aspartate. L-Aspartate + H2O + Oxygen <=> Oxaloacetate + Ammonia + Hydrogen peroxide (R00357, EC 1.4.3.16). Catalysed by L-aspartate oxidase: GM3709_219.
2-Oxoglutarate <=> Succinyl-CoA. 2-Oxoglutarate + CoA + NAD+ <=> Succinyl-CoA + CO2 + NADH + H+ (R08549, EC 1.2.1.105). Catalysed by dihydrolipoyl dehydrogenase: GM3709_2122.
D-Glutamate <=> D-Glutamine. D-Glutamine + H2O <=> D-Glutamate + Ammonia (R01579, EC 3.5.1.2). Catalysed by glutaminase: GM3709_1986; phosphoribosylformylglycinamidine synthase subunit PurQ / glutaminase: GM3709_2082.
trans,trans-Farnesyl diphosphate <=> Squalene. 2 trans,trans-Farnesyl diphosphate + NADPH + H+ <=> Squalene + 2 Diphosphate + NADP+ (R06223, EC 2.5.1.21). Catalysed by farnesyl-diphosphate farnesyltransferase: GM3709_2090.
(S)-3-Hydroxyisobutyrate <=> (S)-Methylmalonate semialdehyde. (S)-3-Hydroxyisobutyrate + NAD+ <=> (S)-Methylmalonate semialdehyde + NADH + H+ (R05066, EC 1.1.1.31). Catalysed by 3-hydroxyisobutyrate dehydrogenase: GM3709_200, GM3709_2657.
2-Phenylacetamide <=> Phenylacetic acid. 2-Phenylacetamide + H2O <=> Phenylacetic acid + Ammonia (R02540, EC 3.5.1.4). Catalysed by amidase: GM3709_3055.
L-Phenylalanine <=> 2-Phenylacetamide. L-Phenylalanine + Oxygen <=> 2-Phenylacetamide + CO2 (R00698, EC 1.11.1.21). Catalysed by catalase-peroxidase: GM3709_3611.
Mandelonitrile <=> Prunasin. Prunasin + H2O <=> Mandelonitrile + D-Glucose (R02558, EC 3.2.1.21). Catalysed by beta-glucosidase: GM3709_502.
Prunasin <=> Amygdalin. Prunasin + D-Glucose <=> Amygdalin + H2O (R02985, EC 3.2.1.21). Catalysed by beta-glucosidase: GM3709_502.
Quercetin <=> Isoquercitrin. Isoquercitrin + H2O <=> Quercetin + beta-D-Glucose (R13065, EC 3.2.1.21). Catalysed by beta-glucosidase: GM3709_502.
4-Coumaryl alcohol <=> p-Hydroxyphenyl lignin (R04007, EC 1.11.1.21). Catalysed by catalase-peroxidase: GM3709_3611.
Coniferyl alcohol <=> Guaiacyl lignin (R02596, EC 1.11.1.21). Catalysed by catalase-peroxidase: GM3709_3611.
Sinapyl alcohol <=> Syringyl lignin (R03919, EC 1.11.1.21). Catalysed by catalase-peroxidase: GM3709_3611.
Itaconate <=> Itaconyl-CoA. ATP + Itaconate + CoA <=> ADP + Orthophosphate + Itaconyl-CoA (R02404, EC 6.2.1.5). Catalysed by succinyl-CoA synthetase alpha subunit: GM3709_2736; succinyl-CoA synthetase beta subunit: GM3709_1161.
D-Fructose 6-phosphate <=> D-Fructose 1,6-bisphosphate. Diphosphate + D-Fructose 6-phosphate <=> Orthophosphate + D-Fructose 1,6-bisphosphate (R00764, EC 2.7.1.90). Catalysed by ATP-dependent phosphofructokinase / diphosphate-dependent phosphofructokinase: GM3709_968.
GTP <=> Guanosine 3'-diphosphate 5'-triphosphate. ATP + GTP <=> AMP + Guanosine 3'-diphosphate 5'-triphosphate (R00429, EC 2.7.6.5). Catalysed by GTP diphosphokinase / guanosine-3',5'-bis(diphosphate) 3'-diphosphatase: GM3709_1773.
Guanosine 3'-diphosphate 5'-triphosphate <=> Guanosine 3',5'-bis(diphosphate). Guanosine 3'-diphosphate 5'-triphosphate + H2O <=> Guanosine 3',5'-bis(diphosphate) + Orthophosphate (R03409, EC 3.6.1.11, 3.6.1.40). Catalysed by exopolyphosphatase / guanosine-5'-triphosphate,3'-diphosphate pyrophosphatase: GM3709_3159.
Guanosine 3',5'-bis(diphosphate) <=> GDP. Guanosine 3',5'-bis(diphosphate) + H2O <=> GDP + Diphosphate (R00336, EC 3.1.7.2). Catalysed by GTP diphosphokinase / guanosine-3',5'-bis(diphosphate) 3'-diphosphatase: GM3709_1773.
GDP <=> GTP. GTP + Pyruvate <=> GDP + Phosphoenolpyruvate (R00430, EC 2.7.1.40). Catalysed by pyruvate kinase: GM3709_3046.
GTP <=> 3',5'-Cyclic GMP. GTP <=> 3',5'-Cyclic GMP + Diphosphate (R00434, EC 4.6.1.1). Catalysed by adenylate cyclase: GM3709_901, GM3709_935.
Xanthosine 5'-phosphate <=> Xanthosine. Xanthosine 5'-phosphate + H2O <=> Xanthosine + Orthophosphate (R02719, EC 3.1.3.5). Catalysed by 5'/3'-nucleotidase: GM3709_516; 2',3'-cyclic-nucleotide 2'-phosphodiesterase / 3'-nucleotidase / 5'-nucleotidase: GM3709_2910.
dGTP <=> dGMP. dGTP + H2O <=> dGMP + Diphosphate (R01855, EC 3.6.1.-). Catalysed by XTP/dITP diphosphohydrolase: GM3709_2769.
Deoxyguanosine <=> dGMP. dGMP + H2O <=> Deoxyguanosine + Orthophosphate (R01968, EC 3.1.3.5). Catalysed by 5'/3'-nucleotidase: GM3709_516; 2',3'-cyclic-nucleotide 2'-phosphodiesterase / 3'-nucleotidase / 5'-nucleotidase: GM3709_2910.
Tetrahydrofolate <=> 10-Formyltetrahydrofolate. 10-Formyltetrahydrofolate + H2O <=> Formate + Tetrahydrofolate (R00944, EC 3.5.1.10). Catalysed by formyltetrahydrofolate deformylase: GM3709_3531.
Folinic acid <=> 5,10-Methenyltetrahydrofolate. ATP + Folinic acid + H+ <=> ADP + Orthophosphate + 5,10-Methenyltetrahydrofolate (R02301, EC 6.3.3.2). Catalysed by 5-formyltetrahydrofolate cyclo-ligase: GM3709_3168.
Tetrahydrofolate <=> 10-Formyltetrahydrofolate. L-Methionyl-tRNA + 10-Formyltetrahydrofolate <=> Tetrahydrofolate + N-Formylmethionyl-tRNA (R03940, EC 2.1.2.9). Catalysed by methionyl-tRNA formyltransferase: GM3709_2456.
Tetrahydrofolate <=> 5,10-Methenyltetrahydrofolate. 5'-Phosphoribosylglycinamide + 5,10-Methenyltetrahydrofolate + H2O <=> 5'-Phosphoribosyl-N-formylglycinamide + Tetrahydrofolate (R04326, EC 2.1.2.2). Catalysed by phosphoribosylglycinamide formyltransferase 1: GM3709_3364.
Thiosulfate <=> Sulfite. Thiosulfate + Cyanide ion <=> Sulfite + Thiocyanate (R01931, EC 2.8.1.1). Catalysed by thiosulfate/3-mercaptopyruvate sulfurtransferase: GM3709_211.
Sulfate <=> Adenylyl sulfate. ADP + Sulfate <=> Orthophosphate + Adenylyl sulfate (R00530, EC 2.7.7.5). Catalysed by sulfate adenylyltransferase (ADP) / ATP adenylyltransferase: GM3709_3047.
Adenylyl sulfate <=> P1,P4-Bis(5'-adenosyl)tetraphosphate. Adenylyl sulfate + ATP <=> Sulfate + P1,P4-Bis(5'-adenosyl)tetraphosphate (R01618, EC 2.7.7.53). Catalysed by sulfate adenylyltransferase (ADP) / ATP adenylyltransferase: GM3709_3047.
Adenosine <=> Adenine. Adenosine + Orthophosphate <=> Adenine + alpha-D-Ribose 1-phosphate (R01561, EC 2.4.2.1). Catalysed by purine-nucleoside/S-methyl-5'-thioadenosine phosphorylase / adenosine deaminase: GM3709_2480.
AMP <=> Adenine. AMP + Diphosphate <=> Adenine + 5-Phospho-alpha-D-ribose 1-diphosphate (R00190, EC 2.4.2.7). Catalysed by adenine phosphoribosyltransferase: GM3709_3452.
P1,P4-Bis(5'-adenosyl)tetraphosphate <=> ADP. ADP + ATP <=> Orthophosphate + P1,P4-Bis(5'-adenosyl)tetraphosphate (R00126, EC 2.7.7.53). Catalysed by sulfate adenylyltransferase (ADP) / ATP adenylyltransferase: GM3709_3047.
ATP <=> 3',5'-Cyclic AMP. ATP <=> 3',5'-Cyclic AMP + Diphosphate (R00089, EC 4.6.1.1). Catalysed by adenylate cyclase: GM3709_901, GM3709_935.
dATP <=> dADP. dATP + Pyruvate <=> dADP + Phosphoenolpyruvate (R01138, EC 2.7.1.40). Catalysed by pyruvate kinase: GM3709_3046.
dADP <=> dAMP. ATP + dAMP <=> ADP + dADP (R01547, EC 2.7.4.3). Catalysed by adenylate kinase: GM3709_2548, GM3709_3205.
dAMP <=> Deoxyadenosine. dAMP + H2O <=> Deoxyadenosine + Orthophosphate (R02088, EC 3.1.3.5). Catalysed by 5'/3'-nucleotidase: GM3709_516; 2',3'-cyclic-nucleotide 2'-phosphodiesterase / 3'-nucleotidase / 5'-nucleotidase: GM3709_2910.
Cob(I)yrinate a,c diamide <=> Adenosyl cobyrinate a,c diamide. Cob(I)yrinate a,c diamide + ATP <=> Adenosyl cobyrinate a,c diamide + Triphosphate (R05220, EC 2.5.1.17). Catalysed by cob(I)alamin adenosyltransferase: GM3709_832.
Phytyl diphosphate <=> Geranylgeranyl diphosphate. Geranylgeranyl diphosphate + 3 H+ + 3 NADPH <=> Phytyl diphosphate + 3 NADP+ (R02063, EC 1.3.1.83). Catalysed by geranylgeranyl diphosphate/geranylgeranyl-bacteriochlorophyllide a reductase: GM3709_1900.
1-(5'-Phosphoribosyl)-5-amino-4-imidazolecarboxamide <=> 5-Amino-4-imidazolecarboxyamide. 1-(5'-Phosphoribosyl)-5-amino-4-imidazolecarboxamide + Diphosphate <=> 5-Amino-4-imidazolecarboxyamide + 5-Phospho-alpha-D-ribose 1-diphosphate (R04378, EC 2.4.2.7). Catalysed by adenine phosphoribosyltransferase: GM3709_3452.
Dimethylallyl diphosphate <=> tRNA containing 6-isopentenyladenosine. Dimethylallyl diphosphate + tRNA adenine <=> Diphosphate + tRNA containing 6-isopentenyladenosine (R01122, EC 2.5.1.75). Catalysed by tRNA dimethylallyltransferase: GM3709_120.
D-Fructose <=> D-Fructose 6-phosphate. ATP + D-Fructose <=> ADP + D-Fructose 6-phosphate (R00760, EC 2.7.1.4). Catalysed by fructokinase: GM3709_2446.
D-Fructose 1-phosphate <=> Glycerone phosphate. D-Fructose 1-phosphate <=> Glycerone phosphate + D-Glyceraldehyde (R02568, EC 4.1.2.13). Catalysed by fructose-bisphosphate aldolase, class II: GM3709_197.
beta-D-Glucose <=> beta-D-Glucose 6-phosphate. ATP + beta-D-Glucose <=> ADP + beta-D-Glucose 6-phosphate (R01600, EC 2.7.1.2). Catalysed by glucokinase: GM3709_2768.
CTP <=> CMP. CTP + H2O <=> CMP + Diphosphate (R00515, EC 3.6.1.-). Catalysed by nucleoside triphosphate pyrophosphatase: GM3709_859.
CMP <=> Cytidine. CMP + H2O <=> Cytidine + Orthophosphate (R00511, EC 3.1.3.5). Catalysed by 5'/3'-nucleotidase: GM3709_516; 2',3'-cyclic-nucleotide 2'-phosphodiesterase / 3'-nucleotidase / 5'-nucleotidase: GM3709_2910.
Uracil <=> Cytosine. Cytosine + H2O <=> Uracil + Ammonia (R00974, EC 3.5.4.1). Catalysed by cytosine/creatinine deaminase: GM3709_1513.
CDP <=> CMP. ATP + CMP <=> ADP + CDP (R00512, EC 2.7.4.25). Catalysed by pantoate ligase / CMP/dCMP kinase: GM3709_850.
dUDP <=> dUMP. ATP + dUMP <=> ADP + dUDP (R02098, EC 2.7.4.9). Catalysed by dTMP kinase: GM3709_1931.
dUMP <=> dCMP. dCMP + H2O <=> dUMP + Ammonia (R01663, EC 3.5.4.12). Catalysed by dCMP deaminase: GM3709_1606.
L-Serine <=> 5,10-Methylenetetrahydromethanopterin. L-Serine + 5,6,7,8-Tetrahydromethanopterin <=> 5,10-Methylenetetrahydromethanopterin + Glycine + H2O (R09099, EC 2.1.2.1). Catalysed by glycine hydroxymethyltransferase: GM3709_3530.
Uroporphyrinogen I <=> Coproporphyrinogen I. Uroporphyrinogen I <=> Coproporphyrinogen I + 4 CO2 (R04972, EC 4.1.1.37). Catalysed by uroporphyrinogen decarboxylase: GM3709_1525.
Protoporphyrin <=> Magnesium protoporphyrin. ATP + Protoporphyrin + Magnesium cation + H2O <=> ADP + Orthophosphate + Magnesium protoporphyrin + 2 H+ (R03877, EC 6.6.1.1). Catalysed by magnesium chelatase subunit H: GM3709_2200, GM3709_785; magnesium chelatase subunit D: GM3709_2263; magnesium chelatase subunit I: GM3709_2937.
Magnesium protoporphyrin <=> Magnesium protoporphyrin monomethyl ester. S-Adenosyl-L-methionine + Magnesium protoporphyrin <=> S-Adenosyl-L-homocysteine + Magnesium protoporphyrin monomethyl ester (R04237, EC 2.1.1.11). Catalysed by magnesium-protoporphyrin O-methyltransferase: GM3709_2060.
Links NADPH + Magnesium protoporphyrin monomethyl ester and NADP+ + Divinylprotochlorophyllide. Magnesium protoporphyrin monomethyl ester + 3 NADPH + 3 H+ + 3 Oxygen <=> Divinylprotochlorophyllide + 3 NADP+ + 5 H2O (R10068, EC 1.14.13.81). Catalysed by magnesium-protoporphyrin IX monomethyl ester (oxidative) cyclase: GM3709_1534, GM3709_1815.
Protochlorophyllide <=> Chlorophyllide. Chlorophyllide + NADP+ <=> Protochlorophyllide + NADPH + H+ (R03845, EC 1.3.1.33). Catalysed by protochlorophyllide reductase: GM3709_109.
Chlorophyllide <=> Chlorophyll a. Chlorophyllide + Phytyl diphosphate <=> Chlorophyll a + Diphosphate (R06284, EC 2.5.1.62). Catalysed by chlorophyll/bacteriochlorophyll a synthase: GM3709_3670.
Protochlorophyllide <=> Chlorophyllide. Chlorophyllide + Oxidized ferredoxin + 2 ADP + 2 Orthophosphate <=> Protochlorophyllide + Reduced ferredoxin + 2 ATP + 2 H2O (R06282, EC 1.3.7.7). Catalysed by light-independent protochlorophyllide reductase subunit L: GM3709_740; light-independent protochlorophyllide reductase subunit N: GM3709_742; light-independent protochlorophyllide reductase subunit B: GM3709_1314.
Divinylprotochlorophyllide <=> Protochlorophyllide. Protochlorophyllide + 2 Oxidized ferredoxin <=> Divinylprotochlorophyllide + 2 Reduced ferredoxin + 2 H+ (R11519, EC 1.3.7.13). Catalysed by 3,8-divinyl protochlorophyllide a 8-vinyl-reductase (ferredoxin): GM3709_977.
Heme <=> Heme O. Heme + H2O + trans,trans-Farnesyl diphosphate <=> Heme O + Diphosphate (R07411, EC 2.5.1.141). Catalysed by heme o synthase: GM3709_2935.
Heme O <=> Heme A. Heme O + H2O + 2 Acceptor <=> Heme A + 2 Reduced acceptor (R07412, EC 1.17.99.9). Catalysed by heme a synthase: GM3709_2936.
Heme <=> Biliverdin. Heme + 6 Reduced ferredoxin + 3 Oxygen + 6 H+ <=> Biliverdin + Fe2+ + CO + 6 Oxidized ferredoxin + 3 H2O (R11579, EC 1.14.15.20). Catalysed by heme oxygenase (biliverdin-producing, ferredoxin): GM3709_3388.
Hydroxyproline <=> L-1-Pyrroline-3-hydroxy-5-carboxylate. Hydroxyproline + NAD+ <=> L-1-Pyrroline-3-hydroxy-5-carboxylate + NADH + H+ (R03291, EC 1.5.1.2). Catalysed by pyrroline-5-carboxylate reductase: GM3709_3473.
Hydroxyproline <=> L-1-Pyrroline-3-hydroxy-5-carboxylate. Hydroxyproline + NADP+ <=> L-1-Pyrroline-3-hydroxy-5-carboxylate + NADPH + H+ (R03293, EC 1.5.1.2). Catalysed by pyrroline-5-carboxylate reductase: GM3709_3473.
alpha-D-Ribose 1-phosphate <=> D-Ribose 5-phosphate (R01057, EC 5.4.2.2). Catalysed by phosphoglucomutase: GM3709_2139.
UMP <=> UTP. UTP + H2O <=> UMP + Diphosphate (R00662, EC 3.6.1.-). Catalysed by nucleoside triphosphate pyrophosphatase: GM3709_859.
UMP <=> Uridine. UMP + H2O <=> Uridine + Orthophosphate (R00963, EC 3.1.3.5). Catalysed by 5'/3'-nucleotidase: GM3709_516; 2',3'-cyclic-nucleotide 2'-phosphodiesterase / 3'-nucleotidase / 5'-nucleotidase: GM3709_2910.
UMP <=> Uracil. UMP + Diphosphate <=> Uracil + 5-Phospho-alpha-D-ribose 1-diphosphate (R00966, EC 2.4.2.9). Catalysed by uracil phosphoribosyltransferase: GM3709_3663; pyrimidine operon attenuation protein / uracil phosphoribosyltransferase: GM3709_2413.
Thiamin diphosphate <=> Thiamin monophosphate. Thiamin diphosphate + H2O <=> Thiamin monophosphate + Orthophosphate (R00615, EC 3.6.1.-). Catalysed by ribosome biogenesis GTPase / thiamine phosphate phosphatase: GM3709_3643.
Thiamin diphosphate <=> Thiamin triphosphate. Thiamin diphosphate + ADP <=> Thiamin triphosphate + AMP (R11319, EC 2.7.4.3). Catalysed by adenylate kinase: GM3709_2548, GM3709_3205.
Inositol 1-phosphate <=> myo-Inositol. Inositol 1-phosphate + H2O <=> myo-Inositol + Orthophosphate (R01185, EC 3.1.3.25). Catalysed by myo-inositol-1(or 4)-monophosphatase: GM3709_1696, GM3709_55.
2-Polyprenyl-6-methoxyphenol <=> 2-Polyprenyl-6-methoxy-1,4-benzoquinone. 2-Polyprenyl-6-methoxyphenol + Oxygen <=> 2-Polyprenyl-6-methoxy-1,4-benzoquinone + H2O (R08773, EC 1.14.13.-). Catalysed by 2-octaprenyl-6-methoxyphenol hydroxylase: GM3709_1932.
L-Aspartate 4-semialdehyde <=> L-Homocysteine. Hydrogen sulfide + L-Aspartate 4-semialdehyde + 2 Reduced ferredoxin + 2 H+ <=> L-Homocysteine + H2O + 2 Oxidized ferredoxin (R12505, EC 2.8.1.16). Catalysed by L-aspartate semialdehyde sulfurtransferase: GM3709_1191; L-aspartate semialdehyde sulfurtransferase ferredoxin: GM3709_978.
meso-2,6-Diaminoheptanedioate <=> UDP-N-acetylmuramoyl-L-alanyl-gamma-D-glutamyl-meso-2,6-diaminopimelate. ATP + UDP-N-acetylmuramoyl-L-alanyl-D-glutamate + meso-2,6-Diaminoheptanedioate <=> ADP + Orthophosphate + UDP-N-acetylmuramoyl-L-alanyl-gamma-D-glutamyl-meso-2,6-diaminopimelate (R02788, EC 6.3.2.13). Catalysed by UDP-N-acetylmuramoyl-L-alanyl-D-glutamate--2,6-diaminopimelate ligase: GM3709_2801.
UDP-N-acetylmuramoyl-L-alanyl-gamma-D-glutamyl-meso-2,6-diaminopimelate <=> UDP-N-acetylmuramoyl-L-alanyl-D-glutamyl-6-carboxy-L-lysyl-D-alanyl-D-alanine. ATP + UDP-N-acetylmuramoyl-L-alanyl-gamma-D-glutamyl-meso-2,6-diaminopimelate + D-Alanyl-D-alanine <=> ADP + Orthophosphate + UDP-N-acetylmuramoyl-L-alanyl-D-glutamyl-6-carboxy-L-lysyl-D-alanyl-D-alanine (R04617, EC 6.3.2.10). Catalysed by UDP-N-acetylmuramoyl-tripeptide--D-alanyl-D-alanine ligase: GM3709_1468.
UDP-N-acetylmuramoyl-L-alanyl-D-glutamyl-6-carboxy-L-lysyl-D-alanyl-D-alanine <=> Undecaprenyl-diphospho-N-acetylmuramoyl-L-alanyl-D-glutamyl-meso-2,6-diaminopimeloyl-D-alanyl-D-alanine. UDP-N-acetylmuramoyl-L-alanyl-D-glutamyl-6-carboxy-L-lysyl-D-alanyl-D-alanine + di-trans,poly-cis-Undecaprenyl phosphate <=> UMP + Undecaprenyl-diphospho-N-acetylmuramoyl-L-alanyl-D-glutamyl-meso-2,6-diaminopimeloyl-D-alanyl-D-alanine (R05630, EC 2.7.8.13). Catalysed by phospho-N-acetylmuramoyl-pentapeptide-transferase: GM3709_2857.
Undecaprenyl-diphospho-N-acetylmuramoyl-L-alanyl-D-glutamyl-meso-2,6-diaminopimeloyl-D-alanyl-D-alanine <=> Undecaprenyl-diphospho-N-acetylmuramoyl-(N-acetylglucosamine)-L-alanyl-D-glutamyl-meso-2,6-diaminopimeloyl-D-alanyl-D-alanine. Undecaprenyl-diphospho-N-acetylmuramoyl-L-alanyl-D-glutamyl-meso-2,6-diaminopimeloyl-D-alanyl-D-alanine + UDP-N-acetyl-alpha-D-glucosamine <=> Undecaprenyl-diphospho-N-acetylmuramoyl-(N-acetylglucosamine)-L-alanyl-D-glutamyl-meso-2,6-diaminopimeloyl-D-alanyl-D-alanine + UDP (R05032, EC 2.4.1.227). Catalysed by UDP-N-acetylglucosamine--N-acetylmuramyl-(pentapeptide) pyrophosphoryl-undecaprenol N-acetylglucosamine transferase: GM3709_1695.
Sucrose <=> D-Fructose. Sucrose + Amylose <=> D-Fructose + Amylose (R01823, EC 2.4.1.4). Catalysed by amylosucrase: GM3709_1770.
Cellobiose <=> D-Glucose. Cellobiose + H2O <=> 2 D-Glucose (R00306, EC 3.2.1.21). Catalysed by beta-glucosidase: GM3709_502.
Cellulose <=> Cellodextrin. Cellulose + H2O <=> Cellulose + Cellodextrin (R11307, EC 3.2.1.4). Catalysed by endoglucanase: GM3709_2278.
Cellodextrin <=> Cellobiose. Cellodextrin + (n-2) H2O <=> (n-2) D-Glucose + Cellobiose (R02887, EC 3.2.1.21). Catalysed by beta-glucosidase: GM3709_502.
Cellodextrin <=> Cellobiose (R11308, EC 3.2.1.4). Catalysed by endoglucanase: GM3709_2278.
beta-D-Glucoside <=> D-Glucose. beta-D-Glucoside + H2O <=> D-Glucose + ROH (R03527, EC 3.2.1.21). Catalysed by beta-glucosidase: GM3709_502.
(Indol-3-yl)acetamide <=> Indole-3-acetate. (Indol-3-yl)acetamide + H2O <=> Indole-3-acetate + Ammonia (R03096, EC 3.5.1.4). Catalysed by amidase: GM3709_3055.
3-Hydroxyanthranilate <=> Cinnavalininate. 2 3-Hydroxyanthranilate + 4 Oxygen <=> Cinnavalininate + 2 Superoxide + 2 Hydrogen peroxide + 2 H+ (R02670, EC 1.11.1.21). Catalysed by catalase-peroxidase: GM3709_3611.
Nicotinate D-ribonucleotide <=> Nicotinate D-ribonucleoside. Nicotinate D-ribonucleotide + H2O <=> Nicotinate D-ribonucleoside + Orthophosphate (R03346, EC 3.1.3.5). Catalysed by 5'/3'-nucleotidase: GM3709_516; 2',3'-cyclic-nucleotide 2'-phosphodiesterase / 3'-nucleotidase / 5'-nucleotidase: GM3709_2910.
NAD+ <=> NADP+. ATP + NAD+ <=> ADP + NADP+ (R00104, EC 2.7.1.23). Catalysed by NAD+ kinase: GM3709_1593, GM3709_967.
NAD+ <=> NADP+. NADPH + NAD+ + H+ <=> NADP+ + NADH + H+ (R13176, EC 7.1.1.1). Catalysed by proton-translocating NAD(P)+ transhydrogenase subunit alpha: GM3709_2786; proton-translocating NAD(P)+ transhydrogenase subunit beta: GM3709_2784.
dGDP <=> dGTP. dGTP + Pyruvate <=> dGDP + Phosphoenolpyruvate (R01858, EC 2.7.1.40). Catalysed by pyruvate kinase: GM3709_3046.
dGDP <=> dGMP. ATP + dGMP <=> ADP + dGDP (R02090, EC 2.7.4.8). Catalysed by guanylate kinase: GM3709_1774.
dCDP <=> dCMP. ATP + dCMP <=> ADP + dCDP (R01665, EC 2.7.4.25). Catalysed by pantoate ligase / CMP/dCMP kinase: GM3709_850.
L-Alanine <=> Pyruvate. L-Alanine + NAD+ + H2O <=> Pyruvate + Ammonia + NADH + H+ (R00396, EC 1.4.1.1). Catalysed by alanine dehydrogenase: GM3709_2411.
L-Alanine <=> D-Alanine (R00401, EC 5.1.1.1). Catalysed by alanine racemase: GM3709_1839.
4-Guanidinobutanamide <=> 4-Guanidinobutanoate. 4-Guanidinobutanamide + H2O <=> 4-Guanidinobutanoate + Ammonia (R03180, EC 3.5.1.4). Catalysed by amidase: GM3709_3055.
Indole <=> L-Tryptophan. L-Serine + Indole <=> L-Tryptophan + H2O (R00674, EC 4.2.1.20). Catalysed by tryptophan synthase alpha chain: GM3709_1846; tryptophan synthase beta chain: GM3709_474.
Pyridoxal phosphate <=> Pyridoxamine phosphate. Pyridoxamine phosphate + H2O + Oxygen <=> Pyridoxal phosphate + Ammonia + Hydrogen peroxide (R00277, EC 1.4.3.5). Catalysed by pyridoxamine 5'-phosphate oxidase: GM3709_2934, GM3709_636.
O-Phospho-L-serine <=> L-Cysteine. O-Phospho-L-serine + Hydrogen sulfide <=> L-Cysteine + Orthophosphate (R07274, EC 2.5.1.47). Catalysed by cysteine synthase: GM3709_1531, GM3709_35.
dTTP <=> dTMP. dTTP + H2O <=> dTMP + Diphosphate (R11323, EC 3.6.1.-). Catalysed by nucleoside triphosphate pyrophosphatase: GM3709_859.
Thymidine <=> dTMP. dTMP + H2O <=> Thymidine + Orthophosphate (R01569, EC 3.1.3.5). Catalysed by 5'/3'-nucleotidase: GM3709_516; 2',3'-cyclic-nucleotide 2'-phosphodiesterase / 3'-nucleotidase / 5'-nucleotidase: GM3709_2910.
7,8-Diaminononanoate <=> 8-Amino-7-(carboxyamino)nonanoate. 7,8-Diaminononanoate + CO2 <=> 8-Amino-7-(carboxyamino)nonanoate (R12933, EC 6.3.3.3). Catalysed by dethiobiotin synthetase: GM3709_1995.
Biotin <=> Biotinyl-5'-AMP. ATP + Biotin <=> Diphosphate + Biotinyl-5'-AMP (R01074, EC 6.3.4.15). Catalysed by BirA family transcriptional regulator, biotin operon repressor / biotin---[acetyl-CoA-carboxylase] ligase: GM3709_2598.
Biotinyl-5'-AMP <=> Holo-[carboxylase]. Biotinyl-5'-AMP + Apo-[carboxylase] <=> AMP + Holo-[carboxylase] (R05145, EC 6.3.4.15). Catalysed by BirA family transcriptional regulator, biotin operon repressor / biotin---[acetyl-CoA-carboxylase] ligase: GM3709_2598.
Urea <=> HCO3-. Urea + 2 H2O <=> HCO3- + 2 Ammonia (R13420, EC 3.5.1.5). Catalysed by urease subunit alpha: GM3709_2364; urease subunit beta: GM3709_868; urease subunit gamma: GM3709_869.
HCO3- <=> CO2. HCO3- + H+ <=> CO2 + H2O (R10092, EC 4.2.1.1). Catalysed by carbonic anhydrase: GM3709_199, GM3709_2664.
Starch <=> Dextrin. Starch <=> Dextrin + Maltose (R02112, EC 3.2.1.133). Catalysed by cyclomaltodextrinase / maltogenic alpha-amylase / neopullulanase: GM3709_2405.
Starch <=> Cyclomaltodextrin (R11260, EC 2.4.1.19). Catalysed by cyclomaltodextrin glucanotransferase: GM3709_1188.
Cyclomaltodextrin <=> Maltodextrin. Cyclomaltodextrin + H2O <=> Maltodextrin (R03122, EC 3.2.1.54). Catalysed by cyclomaltodextrinase / maltogenic alpha-amylase / neopullulanase: GM3709_2405.
Maltodextrin <=> Maltose. Maltodextrin + H2O <=> Maltose (R11262, EC 3.2.1.133). Catalysed by cyclomaltodextrinase / maltogenic alpha-amylase / neopullulanase: GM3709_2405.
Maltose <=> D-Glucose. Amylose + n D-Glucose <=> n Maltose (R05196, EC 2.4.1.25). Catalysed by 4-alpha-glucanotransferase: GM3709_2983.
4a-Hydroxytetrahydrobiopterin <=> Dihydrobiopterin. 4a-Hydroxytetrahydrobiopterin <=> Dihydrobiopterin + H2O (R04734, EC 4.2.1.96). Catalysed by 4a-hydroxytetrahydrobiopterin dehydratase: GM3709_2562.
L-Ornithine <=> L-Proline. L-Ornithine <=> L-Proline + Ammonia (R00671, EC 4.3.1.12). Catalysed by arginine dihydrolase / ornithine cyclodeaminase: GM3709_1472.
Naringenin <=> Naringenin 7-O-beta-D-glucoside. Naringenin 7-O-beta-D-glucoside + H2O <=> Naringenin + beta-D-Glucose (R13081, EC 3.2.1.21). Catalysed by beta-glucosidase: GM3709_502.
(S)-4-Hydroxymandelonitrile <=> Dhurrin. Dhurrin + H2O <=> (S)-4-Hydroxymandelonitrile + beta-D-Glucose (R10035, EC 3.2.1.21). Catalysed by beta-glucosidase: GM3709_502.

This pathway is Metabolic pathways - Geminocystis sp. NIES-3709.
KEGG pathway gen01100
